# Cationic antimicrobial peptide (CAMP) resistance - Propionibacterium freudenreichii subsp. freudenreichii DSM 20271
KEGG pathway pfre01503
Organism: Propionibacterium freudenreichii subsp. freudenreichii DSM 20271 (Prokaryotes > Bacteria > Actinomycetota > Propionibacterium)
Projected from a reference pathway through KEGG orthologs, so not all of it need apply to this organism.
Class: Human Diseases > Drug resistance: antimicrobial

Cationic antimicrobial peptides (CAMPs) play an important role in host defense against microbial infection and are key components of the innate immune response. These are found among all classes of life ranging from prokaryotes to humans. In addition to the natural peptides, thousands of synthetic variants have been produced. CAMPs weaken the integrity of the bacterial inner and outer membranes and subsequently kill bacterial cells. On the other hand, bacteria have developed a number of mechanisms against CAMPs. These resistance mechanisms include decreased affinity to CAMPs by substitution of anionic cell surface constituents with cationic molecules; biosynthesis and crosslinking of cell envelope components; external trapping mechanisms that bind or neutralize the CAMPs by direct secretion of proteins, or the release of CAMPs binding molecules from the host cell surface; membrane efflux pumps; and production of peptidases.

Genes
- RM25_0614: AmiC, N-acetylmuramoyl-L-alanine amidase [K01448; EC 3.5.1.28]
- RM25_1494: Peptidyl-prolyl cis-trans isomerase [K03767; EC 5.2.1.8]
- RM25_1097: Hypothetical protein [K14205; EC 2.3.2.3]
